1406431.0 (lanl/friendlyNets): genome-scale metabolic model of Massilia sp. WF1
File 1406431.0.xml in the GitHub repository lanl/friendlyNets.

The model has 1438 reactions, 1324 metabolites and 1096 genes. Metabolites by compartment: cytosol 1220, extracellular space 104.
The model file names no subsystems; reactions are grouped by the subsystem or pathway that their identifiers have in BiGG, VMH, KEGG or MetaCyc, so a group may be only a fragment of its pathway.

Subsystems (reactions, genes):
- Reactions with no subsystem: 337, 269
- Transport: 121, 166
- Exchange and demand reactions: 107, 0
- Purine metabolism: 74, 67
- Pyrimidine metabolism: 67, 46
- Fatty acid biosynthesis: 32, 19
- Arginine and proline metabolism: 27, 33
- Porphyrin and chlorophyll metabolism: 25, 15
- Glycine, serine and threonine metabolism: 25, 39
- Phenylalanine, tyrosine and tryptophan biosynthesis: 21, 17
- Valine, leucine and isoleucine degradation: 20, 18
- Lipopolysaccharide biosynthesis: 19, 20
- Cysteine and methionine metabolism: 18, 27
- Fatty acid elongation: 18, 14
- Alanine, aspartate and glutamate metabolism: 18, 32
- Folate biosynthesis: 17, 22
- Phenylalanine metabolism: 17, 32
- Nicotinate and nicotinamide metabolism: 16, 25
- Amino sugar and nucleotide sugar metabolism: 16, 20
- Glycolysis / Gluconeogenesis: 16, 34
- Pentose phosphate pathway: 16, 18
- Pantothenate and CoA biosynthesis: 15, 8
- Histidine metabolism: 15, 23
- Benzoate degradation: 14, 24
- Ubiquinone and other terpenoid-quinone biosynthesis: 14, 16
- Lysine biosynthesis: 13, 13
- Citrate cycle (TCA cycle): 12, 14
- Terpenoid backbone biosynthesis: 12, 8
- Valine, leucine and isoleucine biosynthesis: 12, 12
- Fatty Acid Degradation: 12, 21
- Glyoxylate and dicarboxylate metabolism: 12, 23
- Fructose and mannose metabolism: 11, 10
- Propanoate metabolism: 11, 15
- biotin biosynthesis I: 10, 7
- Riboflavin metabolism: 9, 7
- Pyruvate metabolism: 9, 15
- Thiamine metabolism: 8, 6
- One carbon pool by folate: 8, 7
- Ascorbate and aldarate metabolism: 8, 7
- molybdenum cofactor biosynthesis: 8, 9
- Peptidoglycan biosynthesis: 7, 5
- Methane metabolism: 7, 5
- Galactose metabolism: 7, 8
- Biotin metabolism: 7, 3
- Glutathione metabolism: 6, 15
- Starch and sucrose metabolism: 6, 8
- Streptomycin biosynthesis: 6, 14
- Vitamin B6 metabolism: 6, 5
- Glycerophospholipid metabolism: 6, 6
- superpathway of chorismate metabolism: 6, 4
- Nitrogen metabolism: 5, 7
- Tryptophan metabolism: 5, 3
- Pentose and glucuronate interconversions: 4, 5
- Carotenoid biosynthesis: 4, 3
- Tyrosine metabolism: 4, 9
- Sulfur metabolism: 4, 4
- cyanophycin metabolism: 4, 8
- Lysine degradation: 3, 3
- Taurine and hypotaurine metabolism: 3, 3
- Aminobenzoate degradation: 3, 11
- Carbon fixation in photosynthetic organisms: 3, 4
- Butanoate metabolism: 3, 10
- D-Glutamine and D-glutamate metabolism: 3, 3
- Synthesis and degradation of ketone bodies: 3, 5
- Glycerolipid metabolism: 3, 12
- 6-hydroxymethyl-dihydropterin diphosphate biosynthesis II (Methanocaldococcus): 3, 0
- ubiquinol-8 biosynthesis (eukaryotic): 3, 0
- glycine biosynthesis II: 3, 0
- 2-methylcitrate cycle II: 3, 0
- glycerol-3-phosphate to cytochrome bo oxidase electron transfer: 2, 2
- Lipid A-core biosynthesis (E. coli K-12): 2, 4
- Inositol phosphate metabolism: 2, 1
- catechol degradation to beta-ketoadipate: 2, 2
- beta-Alanine metabolism: 2, 9
- ATP biosynthesis: 2, 11
- adenosylcobalamin biosynthesis II (aerobic): 2, 1
- D-Alanine metabolism: 2, 3
- aerobic respiration I (cytochrome c): 2, 10
- long-chain fatty acid activation: 2, 5
- thiazole biosynthesis II (aerobic bacteria): 2, 3
- superpathway of fatty acid biosynthesis II (plant): 2, 0
- L-methionine biosynthesis I: 2, 0
- superpathway of (Kdo)2-lipid A biosynthesis: 1, 1
- (aminomethyl)phosphonate degradation: 1, 1
- poly(ribitol phosphate) wall teichoic acid biosynthesis I (B. subtilis): 1, 1
- Cyanoamino acid metabolism: 1, 2
- L-lysine biosynthesis I: 1, 3
- 1,3-propanediol biosynthesis (engineered): 1, 2
- superoxide radicals degradation: 1, 2
- Aminoacyl-tRNA biosynthesis: 1, 1
- rubber biosynthesis: 1, 1
- glycerol degradation V: 1, 1
- formaldehyde oxidation II (glutathione-dependent): 1, 1
- Geraniol degradation: 1, 1
- vancomycin resistance I: 1, 1
- acetoin degradation: 1, 2
- ophiobolin F biosynthesis: 1, 1
- enterobacterial common antigen biosynthesis: 1, 2
- Selenocompound metabolism: 1, 1
- Phenylpropanoid biosynthesis: 1, 1
- Carbon fixation pathways in prokaryotes: 1, 2
- Caprolactam degradation: 1, 1
- 9-decynoate biosynthesis: 1, 4
- sedoheptulose bisphosphate bypass: 1, 1
- superpathway of purine nucleotides de novo biosynthesis II: 1, 1
- pentose phosphate pathway (oxidative branch) I: 1, 2
- aminopropanol phosphate biosynthesis II: 1, 1
- thiamine diphosphate biosynthesis I (E. coli): 1, 1
- cytidylyl molybdenum cofactor biosynthesis: 1, 1
- prenylated FMNH2 biosynthesis: 1, 1
- pyruvate fermentation to acetate and lactate I: 1, 1
- bis(tungstenpterin) cofactor biosynthesis: 1, 2
- arsenic detoxification (yeast): 1, 1
- superpathway of carotenoid biosynthesis in plants: 1, 1
- methylerythritol phosphate pathway I: 1, 1
- lipoate biosynthesis and incorporation III (Bacillus): 1, 1
- L-lysine degradation VII: 1, 0
- pyridoxal 5'-phosphate biosynthesis II: 1, 0
- fatty acid elongation -- saturated: 1, 0
- superpathway of pentose and pentitol degradation: 1, 0
- mixed acid fermentation: 1, 0
- L-cysteine degradation II: 1, 0
- superpathway of phospholipid biosynthesis I (bacteria): 1, 0
- superpathway of phospholipid biosynthesis II (plants): 1, 0

Biomass reaction biomass: 0.00280616 Siroheme + 0.0250106 core oligosaccharide lipid A + 0.00280616 Ca2+ + 0.0311453 Stearoylcardiolipin (B. subtilis) + 0.00280616 Calomide + 0.00280616 Tetrahydrofolate + 0.00280616 Ubiquinone-8 + 0.00280616 Heme + 0.00280616 Fe2+ + 0.0250106 Peptidoglycan polymer (n subunits) + 0.00280616 Menaquinone 8 + 0.00280616 Riboflavin + 0.00280616 NAD + 40.1102 ATP + 0.219088 L-Glutamate + 0.0908319 UTP + 0.00280616 FMN + 0.00280616 Spermidine + 0.00280616 CoA + 0.0311453 phosphatidylethanolamine dioctadecanoyl + 0.0311453 Phosphatidylglycerol dioctadecanoyl + 0.00280616 Sulfate + 0.427934 L-Alanine + DNA replication + 0.00280616 Mn2+ + 0.00280616 Zn2+ + 0.211073 L-Threonine + 0.00280616 10-Formyltetrahydrofolate + 0.00280616 Pyridoxal phosphate + 0.00280616 BIOT + 0.00280616 ACP + 0.246697 L-Arginine + 0.00280616 S-Adenosyl-L-methionine + 0.0157642 TTP + Protein biosynthesis + 0.135407 GTP + 0.375389 L-Leucine + 0.00280616 GSH + 0.00280616 Co2+ + 0.00280616 Cu2+ + 0.200831 L-Aspartate + 0.184355 L-Proline + 0.0841036 CTP + 0.00280616 2-Demethylmenaquinone 8 + 0.241799 L-Isoleucine + 0.219088 L-Glutamine + 0.00280616 NADP + 0.00280616 5-Methyltetrahydrofolate + 0.50987 Glycine + 0.154519 L-Phenylalanine + RNA transcription + 0.00280616 Putrescine + 0.0162769 dCTP + 0.200831 L-Asparagine + 0.127801 L-Methionine + 0.00280616 UDP-N-acetylglucosamine + 0.0157642 dATP + 0.00280616 Cl- + 0.352233 L-Valine + 0.0250106 Bactoprenyl diphosphate + 0.120677 L-Tyrosine + 0.0472019 L-Tryptophan + 0.0162769 dGTP + 0.00280616 fe3 + 0.0761465 L-Cysteine + 0.00280616 TPP + 0.0792636 L-Histidine + 35.5403 H2O + 0.00280616 FAD + 0.179456 L-Serine + 0.00280616 K+ + 0.285438 L-Lysine + 0.00280616 Mg => Biomass + 0.00280616 Dimethylbenzimidazole + 0.00280616 apo-ACP + 40 ADP + 40 H+ + 0.4846 PPi + 39.9972 Phosphate + 0.0250106 Peptidoglycan polymer (n-1 subunits) + 0.00280616 Cobinamide